One subsystem of filtered-Reactions.tbl (DriesClose/Validation-PaRMMoSaHN), a genome-scale metabolic model of an organism or community that the file does not name: 4 reactions and 3 genes.

1. L-methionine methanethiol-lyase (deaminating;2-oxobutanoate-forming), EC 4.4.1.11
   H2O + L-Methionine -> NH3 + MTTL + 2-Oxobutyrate  (cytosol)
   Genes: KDHFCO_00490 or KDHFCO_09215 or KDHFCO_11355
   KEGG R00654; MetaNetX MNXR101474

2. Selenomethionine methanethiol-lyase (deaminating), EC 4.4.1.1, 4.2.1.15
   H2O + Selenomethionine <-> NH3 + 2-Oxobutyrate + Methaneselenol  (cytosol)
   Genes: KDHFCO_00490 or KDHFCO_09215 or KDHFCO_11355
   KEGG R04770; MetaNetX MNXR109104

3. L-methionine methanethiol-lyase, EC 4.4.1.11
   L-Methionine <-> MTTL + 2-Aminobut-2-enoate  (cytosol)
   Genes: KDHFCO_00490 or KDHFCO_09215 or KDHFCO_11355
   KEGG R08635; MetaNetX MNXR112155

4. 2-Aminobut-2-enoate aminohydrolase (spontaneous), EC 4.4.1.1, 4.2.1.15
   H2O + 2-Aminobut-2-enoate -> NH3 + 2-Oxobutyrate  (cytosol)
   Genes: KDHFCO_00490 or KDHFCO_09215 or KDHFCO_11355
   KEGG R08637; MetaNetX MNXR112157

Genes: KDHFCO_00490, KDHFCO_09215, KDHFCO_11355

Subsystem: dimethyl sulfide biosynthesis from methionine